Pantothenate and CoA biosynthesis in Brevibacterium mcbrellneri ATCC 49030
Subsystem of 585530.3 (emmamglass/ProbioticsAndWomensHealth), a genome-scale metabolic model of Brevibacterium mcbrellneri ATCC 49030. It holds 12 reactions and 14 genes.
The model file names no subsystems; reactions are grouped by the subsystem or pathway that their identifiers have in BiGG, VMH, KEGG or MetaCyc, so a group may be only a fragment of its pathway.
Gene identifiers with a prefix, such as bri:FDF13_07065, appear to be sequence matches in KEGG and can belong to other species.

1. CoA:apo-[acyl-carrier-protein] pantetheinephosphotransferase (rxn06023_c), EC 2.7.8.-, 2.7.8.7
   apo-ACP + CoA <-> Adenosine 3-5-bisphosphate + ACP  (cytosol)
   Genes: bri:FDF13_07065 or ahm:TL08_17625 or bri:FDF13_12830

2. Acetolactate Synthase (rxn33164_c), EC 2.2.1.6
   2 Pyruvate + H+ -> ALCTT + CO2  (cytosol)
   Genes: bri:FDF13_14085 or blut:EW640_00420 or bri:FDF13_02910

3. 2,3-Dihydroxy-3-Methylbutanoate:Nadp+ Oxidoreductase (Isomerizing) (rxn33637_c), EC 1.1.1.86
   NADPH + H+ + ALCTT <-> NADP + 2,3-Dihydroxy-isovalerate  (cytosol)
   Genes: blut:EW640_00425

4. 2,3-Dihydroxy-3-methylbutanoate hydro-lyase (rxn32553_c), EC 4.2.1.9
   2,3-Dihydroxy-isovalerate -> H2O + 3-Methyl-2-oxobutanoate  (cytosol)
   Genes: blut:EW640_00365

5. ATP:pantothenate 4'-phosphotransferase (rxn02128_c), EC 2.7.1.33, 2.7.1.34
   Pantetheine + ATP <-> Phosphopantetheine + ADP + H+  (cytosol)
   Genes: bri:FDF13_07055

6. Pantetheine-Phosphate Adenylyltransferase (rxn32643_c), EC 2.7.7.3
   Phosphopantetheine + ATP -> Dephospho-CoA + PPi  (cytosol)
   Genes: blut:EW640_00695

7. Dephospho-CoA nucleotidohydrolase (rxn02176_c), EC 3.6.1.9
   H2O + Dephospho-CoA <-> AMP + 2 H+ + Phosphopantetheine  (cytosol)
   Genes: blut:EW640_06280

8. Dephospho-Coa Kinase (rxn33067_c), EC 2.7.1.24
   ATP + Dephospho-CoA -> ADP + CoA + H+  (cytosol)
   Genes: blut:EW640_03035

9. ATP:pantothenate 4'-phosphotransferase (rxn12510_c), EC 2.7.1.33
   PAN + ATP <-> ADP + H+ + 4-phosphopantothenate  (cytosol)
   Genes: bri:FDF13_07055

10. (R)-4'-Phosphopantothenate:L-Cysteine Ligase (rxn09177_c), EC 6.3.2.5
   4-phosphopantothenate + CTP + L-Cysteine -> PPi + CMP + 2 H+ + (R)-4'-Phosphopantothenoyl-L-cysteine  (cytosol)
   Genes: bri:FDF13_11775 or rpc:RPC_0380

11. N-[(R)-4'-Phosphopantothenoyl]-L-cysteine carboxy-lyase (rxn02341_c), EC 4.1.1.36
   (R)-4'-Phosphopantothenoyl-L-cysteine + H+ -> CO2 + Phosphopantetheine  (cytosol)
   Genes: bri:FDF13_11775 or rpc:RPC_0380

12. ATP:pantothenate 4'-phosphotransferase (rxn03047_c), EC 2.7.1.33
   N-Pantothenoylcysteine + ATP <-> ADP + H+ + (R)-4'-Phosphopantothenoyl-L-cysteine  (cytosol)
   Genes: bri:FDF13_07055

Genes: blut:EW640_00695, bri:FDF13_07065, ahm:TL08_17625, bri:FDF13_12830, bri:FDF13_14085, blut:EW640_00420, bri:FDF13_02910, blut:EW640_00365, blut:EW640_06280, bri:FDF13_11775, rpc:RPC_0380, blut:EW640_00425, blut:EW640_03035, bri:FDF13_07055